# Citrate cycle (TCA cycle) - Pseudoalteromonas sp. LC2018020214
KEGG pathway pslc00020
Organism: Pseudoalteromonas sp. LC2018020214 (Prokaryotes > Bacteria > other Gammaproteobacteria > Pseudoalteromonas)
The steps and any description are KEGG's general ones. This genome's genes are matched to them by orthology.
Class: Metabolism > Carbohydrate metabolism

[Citrate cycle (TCA cycle, Krebs cycle) (module M00009, complete in this genome)]
1. Acetyl-CoA + Oxaloacetate <=> Citrate. Citrate + CoA <=> Acetyl-CoA + H2O + Oxaloacetate (R00351, EC 2.3.3.1, 2.3.3.5). Catalysed by citrate synthase: JG479_08370; 2-methylcitrate synthase: prpC (JG479_06645).
2. Citrate <=> Isocitrate. Citrate <=> cis-Aconitate + H2O (R01325, EC 4.2.1.3). Catalysed by aconitate hydratase 2 / 2-methylisocitrate dehydratase: acnB (JG479_00880); aconitate hydratase A / 2-methylisocitrate dehydratase: acnA (JG479_00755). Then: Isocitrate <=> cis-Aconitate + H2O (R01900, EC 4.2.1.3). Catalysed by aconitate hydratase 2 / 2-methylisocitrate dehydratase: acnB; aconitate hydratase A / 2-methylisocitrate dehydratase: acnA. Alternatively: Citrate <=> Isocitrate (R01324, EC 4.2.1.3). Catalysed by aconitate hydratase 2 / 2-methylisocitrate dehydratase: acnB; aconitate hydratase A / 2-methylisocitrate dehydratase: acnA.
3. Isocitrate => 2-Oxoglutarate. Isocitrate + NADP+ <=> Oxalosuccinate + NADPH + H+ (R01899, EC 1.1.1.42). Catalysed by isocitrate dehydrogenase: icd (JG479_06770), JG479_08770. Then: Oxalosuccinate <=> 2-Oxoglutarate + CO2 (R00268, EC 1.1.1.42). Catalysed by isocitrate dehydrogenase: icd, JG479_08770. Alternatively: Isocitrate + NADP+ <=> 2-Oxoglutarate + CO2 + NADPH + H+ (R00267, EC 1.1.1.42). Catalysed by isocitrate dehydrogenase: icd, JG479_08770. Alternatively: Isocitrate + NAD+ <=> 2-Oxoglutarate + CO2 + NADH + H+ (R00709, EC 1.1.1.41). Catalysed by isocitrate dehydrogenase (NAD+): JG479_17220.
4. 2-Oxoglutarate + Enzyme N6-(lipoyl)lysine => [Dihydrolipoyllysine-residue succinyltransferase] S-succinyldihydrolipoyllysine. 2-Oxoglutarate + Thiamin diphosphate <=> 3-Carboxy-1-hydroxypropyl-ThPP + CO2 (R00621, EC 1.2.4.2). Catalysed by 2-oxoglutarate dehydrogenase E1 component: sucA (JG479_08345). Then: 3-Carboxy-1-hydroxypropyl-ThPP + Enzyme N6-(lipoyl)lysine <=> [Dihydrolipoyllysine-residue succinyltransferase] S-succinyldihydrolipoyllysine + Thiamin diphosphate (R03316, EC 1.2.4.2). Catalysed by 2-oxoglutarate dehydrogenase E1 component: sucA. Alternatively: 2-Oxoglutarate + Enzyme N6-(lipoyl)lysine <=> [Dihydrolipoyllysine-residue succinyltransferase] S-succinyldihydrolipoyllysine + CO2 (R01700, EC 1.2.4.2). Catalysed by 2-oxoglutarate dehydrogenase E1 component: sucA.
5. [Dihydrolipoyllysine-residue succinyltransferase] S-succinyldihydrolipoyllysine <=> Succinyl-CoA + Enzyme N6-(dihydrolipoyl)lysine. Succinyl-CoA + Enzyme N6-(dihydrolipoyl)lysine <=> CoA + [Dihydrolipoyllysine-residue succinyltransferase] S-succinyldihydrolipoyllysine (R02570, EC 2.3.1.61). Catalysed by 2-oxoglutarate dehydrogenase E2 component (dihydrolipoamide succinyltransferase): odhB (JG479_08340).
6. Enzyme N6-(dihydrolipoyl)lysine <=> Enzyme N6-(lipoyl)lysine. Enzyme N6-(dihydrolipoyl)lysine + NAD+ <=> Enzyme N6-(lipoyl)lysine + NADH + H+ (R07618, EC 1.8.1.4). Catalysed by dihydrolipoyl dehydrogenase: JG479_04340, lpdA (JG479_14325).
7. Succinyl-CoA <=> Succinate. ATP + Succinate + CoA <=> ADP + Orthophosphate + Succinyl-CoA (R00405, EC 6.2.1.5). Catalysed by succinyl-CoA synthetase alpha subunit: sucD (JG479_08330); succinyl-CoA synthetase beta subunit: sucC (JG479_08335). Alternatively: Succinyl-CoA + Acetate <=> Acetyl-CoA + Succinate (R10343, EC 2.8.3.18). Catalysed by succinyl-CoA:acetate CoA-transferase: JG479_05355.
8. Succinate <=> Fumarate. Quinone + Succinate <=> Hydroquinone + Fumarate (R02164, EC 1.3.5.1). Catalysed by succinate dehydrogenase flavoprotein subunit: sdhA (JG479_08355); succinate dehydrogenase iron-sulfur subunit: JG479_08350; succinate dehydrogenase cytochrome b subunit: sdhC (JG479_08365); succinate dehydrogenase membrane anchor subunit: sdhD (JG479_08360).
9. Fumarate <=> (S)-Malate. (S)-Malate <=> Fumarate + H2O (R01082, EC 4.2.1.2). Catalysed by fumarate hydratase, class I: JG479_10045; fumarate hydratase, class II: JG479_00260.
10. (S)-Malate <=> Oxaloacetate. (S)-Malate + NAD+ <=> Oxaloacetate + NADH + H+ (R00342, EC 1.1.1.37). Catalysed by malate dehydrogenase: mdh (JG479_14285).

[Pyruvate oxidation, pyruvate => acetyl-CoA (module M00307, complete in this genome)]
1. Pyruvate + Thiamin diphosphate => 2-(alpha-Hydroxyethyl)thiamine diphosphate. Pyruvate + Thiamin diphosphate <=> 2-(alpha-Hydroxyethyl)thiamine diphosphate + CO2 (R00014, EC 1.2.4.1). Catalysed by pyruvate dehydrogenase E1 component: aceE (JG479_14335).
2. 2-(alpha-Hydroxyethyl)thiamine diphosphate + Enzyme N6-(lipoyl)lysine <=> [Dihydrolipoyllysine-residue acetyltransferase] S-acetyldihydrolipoyllysine + Thiamin diphosphate (R03270, EC 1.2.4.1). Catalysed by pyruvate dehydrogenase E1 component: aceE.
3. [Dihydrolipoyllysine-residue acetyltransferase] S-acetyldihydrolipoyllysine <=> Acetyl-CoA + Enzyme N6-(dihydrolipoyl)lysine. Acetyl-CoA + Enzyme N6-(dihydrolipoyl)lysine <=> CoA + [Dihydrolipoyllysine-residue acetyltransferase] S-acetyldihydrolipoyllysine (R02569, EC 2.3.1.12). Catalysed by pyruvate dehydrogenase E2 component (dihydrolipoyllysine-residue acetyltransferase): aceF (JG479_14330).
- Alternative to steps 1-3: Pyruvate => Acetyl-CoA. Pyruvate + CoA + NAD+ <=> Acetyl-CoA + CO2 + NADH + H+ (R00209, EC 1.2.1.104). Catalysed by pyruvate dehydrogenase E1 component: aceE; dihydrolipoyl dehydrogenase: JG479_04340, lpdA; pyruvate dehydrogenase E2 component (dihydrolipoyllysine-residue acetyltransferase): aceF.
4. Enzyme N6-(dihydrolipoyl)lysine <=> Enzyme N6-(lipoyl)lysine. Reaction R07618 (JG479_04340, lpdA), as in step 6 of module M00009.

[Further reactions]
- Oxaloacetate => Phosphoenolpyruvate. ATP + Oxaloacetate <=> ADP + Phosphoenolpyruvate + CO2 (R00341, EC 4.1.1.49). Catalysed by phosphoenolpyruvate carboxykinase (ATP): JG479_01315.

[Modules complete in this genome]
- Citrate cycle, first carbon oxidation, oxaloacetate => 2-oxoglutarate (M00010)
- Citrate cycle, second carbon oxidation, 2-oxoglutarate => oxaloacetate (M00011)
- Gluconeogenesis, oxaloacetate => fructose-6P (M00003)
- Citrate cycle (TCA cycle, Krebs cycle) (M00009)
- Pyruvate oxidation, pyruvate => acetyl-CoA (M00307)
- Methylcitrate cycle (M00982)
